protein (wtscott31/megasphaera-mjr8396c-gem): L-lysine biosynthesis VI
Organism: Bifidobacterium adolescentis
7 reactions and 3 genes.

reaction | equation | compartment | EC | gene rule | PMID
rxn00337_c0: ATP:L-aspartate 4-phosphotransferase | ATP + L-Aspartate <=> ADP + 4-Phospho-L-aspartate | cytosol | 2.7.2.4 | - | -
rxn01643_c0: L-Aspartate-4-semialdehyde:NADP+ oxidoreductase (phosphorylating) | Phosphate + NADP + L-Aspartate4-semialdehyde <=> H+ + NADPH + 4-Phospho-L-aspartate | cytosol | 1.2.1.11 | WP_011742678.1 | -
rxn01644_c0: L-Aspartate-4-semialdehyde hydro-lyase (adding pyruvate and cyclizing) | Pyruvate + L-Aspartate4-semialdehyde => H2O + H+ + (2S,4S)-4-Hydroxy-2,3,4,5-tetrahydrodipicolinate | cytosol | 4.3.3.7 | WP_038444956.1 | -
rxn02928_c0: 2,3,4,5-Tetrahydrodipicolinate:NAD+ oxidoreductase | H+ + NADH + (2S,4S)-4-Hydroxy-2,3,4,5-tetrahydrodipicolinate => H2O + NAD + tetrahydrodipicolinate | cytosol | 1.17.1.8 | WP_003806709.1 | -
rxn02929_c0: 2,3,4,5-Tetrahydrodipicolinate:NADP+ oxidoreductase | H+ + NADPH + (2S,4S)-4-Hydroxy-2,3,4,5-tetrahydrodipicolinate => H2O + NADP + tetrahydrodipicolinate | cytosol | 1.17.1.8 | WP_003806709.1 | -
rxn01974_c0: LL-2,6-Diaminoheptanedioate 2-epimerase | LL-2,6-Diaminopimelate <=> meso-2,6-Diaminopimelate | cytosol | 5.1.1.7 | - | -
rxn00313_c0: meso-2,6-diaminoheptanedioate carboxy-lyase (L-lysine-forming) | H+ + meso-2,6-Diaminopimelate => CO2 + L-Lysine | cytosol | 4.1.1.20 | - | -